One subsystem of v4.1.2 (Halion1/dFBA-Y.lipo), a genome-scale metabolic model of Yarrowia lipolytica: 12 reactions and 13 genes.

reaction | equation | compartment | EC | gene rule | PMID
alkane oxidase (C10) | H+ + NADPH + oxygen + decane -> H2O + NADP(+) + decanol | cytoplasm | - | YALI0E25982g or YALI0B13816g | -
long-chain alcohol dehydrogenase (C10) | H2O + 2 NAD + decanol <-> 2 H+ + 2 NADH + decanal | cytoplasm | - | YALI0F09603g or YALI0D25630g or YALI0E07787g or YALI0A16379g or YALI0E15818g or YALI0D02167g or YALI0A15147g or YALI0E07766g | -
long-chain aldehyde dehydrogenase (C10) | H2O + NAD + decanal -> 2 H+ + NADH + decanoate | cytoplasm | 1.2.1.48 | YALI0F09603g or YALI0D25630g or YALI0E07787g or YALI0A16379g or YALI0E15818g or YALI0D02167g or YALI0A15147g or YALI0E07766g | -
long-chain aldehyde dehydrogenase (C16) | H2O + NAD + decanal -> 2 H+ + NADH + decanoate | cytoplasm | 1.2.1.48 | YALI0F09603g or YALI0D25630g or YALI0E07787g or YALI0A16379g or YALI0E15818g or YALI0D02167g or YALI0A15147g or YALI0E07766g | -
long-chain alcohol oxidase (C10) | oxygen + decanol -> hydrogen peroxide + decanal | cytoplasm | 1.1.3.20 | YALI0B14014g | -
alkane oxidase (C12) | H+ + NADPH + oxygen + dodecane -> H2O + NADP(+) + dodecanol | cytoplasm | - | YALI0B01848g or YALI0B13816g | -
long-chain alcohol dehydrogenase (C12) | H2O + 2 NAD + dodecanol <-> 2 H+ + 2 NADH + dodecanal | cytoplasm | - | YALI0F09603g or YALI0D25630g or YALI0E07787g or YALI0A16379g or YALI0E15818g or YALI0D02167g or YALI0A15147g or YALI0E07766g | -
long-chain aldehyde dehydrogenase (C12) | H2O + NAD + dodecanal -> 2 H+ + NADH + decanoate | cytoplasm | 1.2.1.48 | YALI0F09603g or YALI0D25630g or YALI0E07787g or YALI0A16379g or YALI0E15818g or YALI0D02167g or YALI0A15147g or YALI0E07766g | -
long-chain alcohol oxidase (C12) | oxygen + dodecanol -> hydrogen peroxide + dodecanal | cytoplasm | 1.1.3.20 | YALI0B14014g | -
alkane oxidase (C16) | H+ + NADPH + oxygen + hexadecane -> H2O + NADP(+) + hexadecanol | cytoplasm | - | YALI0B01848g or YALI0B13816g or YALI0F01320g | -
long-chain alcohol dehydrogenase (C16) | H2O + 2 NAD + hexadecanol <-> 2 H+ + 2 NADH + hexadecanal | cytoplasm | - | YALI0F09603g or YALI0D25630g or YALI0E07787g or YALI0A16379g or YALI0E15818g or YALI0D02167g or YALI0A15147g or YALI0E07766g | -
long-chain alcohol oxidase (C16) | oxygen + hexadecanol -> hydrogen peroxide + hexadecanal | cytoplasm | 1.1.3.20 | YALI0B14014g | -

Genes: YALI0E25982g, YALI0B13816g, YALI0F09603g, YALI0D25630g, YALI0E07787g, YALI0A16379g, YALI0E15818g, YALI0D02167g, YALI0A15147g, YALI0E07766g, YALI0B01848g, YALI0F01320g, YALI0B14014g

Subsystem: Alkane metabolism